KBase model GCF_001457475.1: Lipopolysaccharide biosynthesis
Organism: Achromobacter xylosoxidans
18 reactions and 13 genes.
The model file names no subsystems; reactions are grouped by the subsystem or pathway that their identifiers have in BiGG, VMH, KEGG or MetaCyc, so a group may be only a fragment of its pathway.

1. phosphoenolpyruvate:D-arabinose-5-phosphate C-(1-carboxyvinyl)transferase (phosphate-hydrolysing, 2-carboxy-2-oxoethyl-forming), EC 2.5.1.55, 4.1.2.16
   H2O + Phosphoenolpyruvate + D-Arabinose5-phosphate -> Phosphate + 3-Deoxy-D-manno-octulosonate8-phosphate  (cytosol)
   Genes: AT699_RS18630

2. 3-Deoxy-D-manno-octulosonate-8-phosphate 8-phosphohydrolase, EC 3.1.3.45
   H2O + 3-Deoxy-D-manno-octulosonate8-phosphate -> Phosphate + KDO  (cytosol)
   Genes: AT699_RS29135

3. CTP:3-deoxy-D-manno-octulosonate cytidylyltransferase, EC 2.7.7.38
   CTP + KDO -> PPi + H+ + CMP-KDO  (cytosol)
   Genes: AT699_RS19430

4. CMP-3-deoxy-D-manno-oct-2-ulosonate:(KDO)-lipid IVA 3-deoxy-D-manno-oct-2-ulosonate transferase, EC 2.4.99.13
   CMP-KDO + KDO-lipid IV(A) -> CMP + H+ + kdo2-lipid iva  (cytosol)

5. Endotoxin Synthesis (lauroyl transferase), EC 2.3.1.-, 2.3.1.241
   kdo2-lipid iva + Dodecanoyl-ACP -> Lauroyl-KDO2-lipid IV(A) + ACP  (cytosol)
   Genes: AT699_RS29645 and AT699_RS29640

6. Endotoxin Synthesis (myristoyl transferase), EC 2.3.1.-
   Lauroyl-KDO2-lipid IV(A) + Myristoyl-ACP -> kdo2-lipid a + ACP  (cytosol)

7. CMP-3-deoxy-D-manno-oct-2-ulosonate:lipid IVA 3-deoxy-D-manno-oct-2-ulosonate transferase, EC 2.4.99.12
   CMP-KDO + Lipid IV(A) -> CMP + H+ + KDO-lipid IV(A)  (cytosol)

8. (R)-3-Hydroxytetradecanoly-[acyl-carrier-protein]:UDP-N-acetyl-glucosamine 3-O-(3-hydroxytetradecanoyl)transferase, EC 2.3.1.129
   UDP-N-acetylglucosamine + H+ + HMA -> UDP-3-O-(beta-hydroxymyristoyl)-N-acetylglucosamine + ACP  (cytosol)
   Genes: AT699_RS12370

9. UDP-3-O-[(3R)-3-hydroxymyristoyl]-N-acetylglucosamine amidohydrolase, EC 3.5.1.108
   H2O + UDP-3-O-(beta-hydroxymyristoyl)-N-acetylglucosamine <-> Acetate + UDP-3-O-(beta-hydroxymyristoyl)-D-glucosamine  (cytosol)
   Genes: AT699_RS04045

10. (3R)-3-hydroxymyristoyl-[acyl-carrier protein]:UDP-3-O-[(3R)-3-hydroxymyristoyl]-alpha-D-glucosamine N-acetyltransferase, EC 2.3.1.191
   UDP-3-O-(beta-hydroxymyristoyl)-D-glucosamine + HMA -> UDP-2,3-bis(3-hydroxytetradecanoyl)glucosamine + ACP  (cytosol)
   Genes: AT699_RS12360

11. UDP-2,3-bis(3-hydroxytetradecanoyl)glucosamine:2,3-bis-(3-hydroxytetradecanoyl)-alpha-D-glucosaminyl-1-phosphate 2,3-bis(3-hydroxytetradecanoyl)-glucosaminyltransferase, EC 2.4.1.182
   UDP-2,3-bis(3-hydroxytetradecanoyl)glucosamine + Lipid X <-> UDP + Lipid A disaccharide  (cytosol)
   Genes: AT699_RS12375

12. ATP:2,3,2',3'-tetrakis(3-hydroxytetradecanoyl)-D-glucosaminyl-beta-D-1,6-glucosaminyl-alpha-phosphate 4-O'-phosphotransferase, EC 2.7.1.130
   ATP + Lipid A disaccharide <-> ADP + H+ + Lipid IV(A)  (cytosol)
   Genes: AT699_RS19415

13. UDP-2,3-bis[(3R)-3-hydroxymyristoyl]-alpha-D-glucosamine 2,3-bis[(3R)-3-hydroxymyristoyl]-beta-D-glucosaminyl 1-phosphate phosphohydrolase, EC 3.6.1.54
   H2O + UDP-2,3-bis(3-hydroxytetradecanoyl)glucosamine -> 2 H+ + UMP + Lipid X  (cytosol)
   Genes: AT699_RS21915

14. D-glycero-beta-D-manno-heptose-7-phosphate aldose-ketose-isomerase, EC 5.3.1.28
   Sedoheptulose7-phosphate -> D-Glycero-D-manno-heptose7-phosphate  (cytosol)

15. ATP:D-glycero-beta-D-manno-heptose 7-phosphate 1-phosphotransferase, EC 2.7.1.167
   ATP + D-Glycero-D-manno-heptose7-phosphate -> ADP + H+ + D-Glycero-D-manno-heptose1-7-bisphosphate  (cytosol)

16. D-glycero-beta-D-manno-heptose 1,7-bisphosphate 7-phosphohydrolase, EC 3.1.3.82
   H2O + D-Glycero-D-manno-heptose1-7-bisphosphate -> Phosphate + D-Glycero-D-manno-heptose1-phosphate  (cytosol)
   Genes: AT699_RS20815

17. ATP:D-glycero-beta-D-manno-heptose 1-phosphate adenylyltransferase, EC 2.7.7.70
   ATP + D-Glycero-D-manno-heptose1-phosphate -> PPi + ADP-D-glycero-D-manno-heptose  (cytosol)

18. ADP-D-glycero-D-manno-heptose 6-epimerase, EC 5.1.3.20
   ADP-D-glycero-D-manno-heptose <-> ADP-L-glycero-D-manno-heptose  (cytosol)
   Genes: AT699_RS08000